Path2Models BMID000000142602: Propanoate metabolism
Organism: Pantoea ananatis PA13
18 reactions and 16 genes.
The model assigns no subsystems; reactions are grouped by the KEGG pathway of their KEGG reaction, so a group may be only a fragment of its pathway. Arrows are two-way because the pipeline did not curate directions.

- H2O + acryloyl-CoA(4-) <-> 3-hydroxypropanoyl-CoA(4-) in the intracellular. 3-Hydroxypropionyl-CoA hydro-lyase (EC 4.2.1.116, 4.2.1.17), encoded by fadJ [PAGR_g1334] or fadB [PAGR_g4077].
- methylglyoxal + phosphate <-> glycerone phosphate in the intracellular. glycerone-phosphate phosphate-lyase (methylglyoxal-forming) (EC 4.2.3.3), encoded by mgsA [PAGR_g2748].
- H(+) + malonyl-CoA(5-) + ADP + phosphate <-> acetyl-CoA(4-) + ATP + bicarbonate in the intracellular. Acetyl-CoA:carbon-dioxide ligase (ADP-forming) (EC 6.4.1.2), encoded by accC [PAGR_g0461] or accB [PAGR_g0462] or accD [PAGR_g1359] or accA [PAGR_g3390].
- CoA + 3-oxopropanoate + NAD(+) <-> NADH(2-) + CO(2) + acetyl-CoA(4-) in the intracellular. 3-Oxopropanoate:NAD+ oxidoreductase (decarboxylating, CoA-acetylating) (EC 1.2.1.-, 1.2.1.18, 1.2.1.27), encoded by PAGR_RS01525 [PAGR_g0292].
- CO(2) + acetyl-CoA(4-) + NADPH <-> CoA + 3-oxopropanoate + NADP(+) in the intracellular. 3-Oxopropanoate:NADP+ oxidoreductase (decarboxylating, CoA-acetylating) (EC 1.2.1.-, 1.2.1.18), encoded by PAGR_RS01525 [PAGR_g0292].
- 3-oxopropanoate + L-glutamate <-> beta-alanine zwitterion + 2-oxoglutarate in the intracellular. beta-alanine:2-oxoglutarate aminotransferase (EC 2.6.1.19, 2.6.1.55), encoded by PAGR_RS07115 [PAGR_g1381].
- 3-oxopropanoate + L-alanine zwitterion <-> beta-alanine zwitterion + pyruvate in the intracellular. L-Alanine:3-oxopropanoate aminotransferase (EC 2.6.1.18), encoded by PAGR_RS07115 [PAGR_g1381].
- H(+) + malonyl-CoA(5-) + NADPH <-> CoA + 3-oxopropanoate + NADP(+) in the intracellular. 3-oxopropanoate:NADP+ oxidoreductase (CoA-malonylating) (EC 1.2.1.-, 1.2.1.18, 1.2.1.75), encoded by PAGR_RS01525 [PAGR_g0292].
- CoA + NAD(+) + (S)-methylmalonate semialdehyde <-> NADH(2-) + CO(2) + propionyl-CoA(4-) in the intracellular. (S)-Methylmalonate semialdehyde:NAD+ oxidoreductase (CoA-propanoylating) (EC 1.2.1.27), encoded by PAGR_RS01525 [PAGR_g0292].
- H(+) + NADH(2-) + (R)-methylmalonyl-CoA(5-) <-> CoA + NAD(+) + (S)-methylmalonate semialdehyde in the intracellular. 3-Oxopropanoate:NAD+ oxidoreductase (decarboxylating, CoA-acetylating) (EC 1.2.1.18), encoded by PAGR_RS01525 [PAGR_g0292].
- CoA + propanoyl phosphate <-> propionyl-CoA(4-) + phosphate in the intracellular. propanoyl-CoA:phosphate propanoyltransferase (EC 2.3.1.8, 2.3.1.n10), encoded by pta [PAGR_g1384].
- formate + propionyl-CoA(4-) <-> CoA + 2-oxobutanoate in the intracellular. propanoyl-CoA:formate C-propanoyltransferase (EC 2.3.1.54), encoded by pflB [PAGR_g2800].
- H(+) + AMP + propionyl-CoA(4-) <-> CoA + propanoyl-AMP(1-) in the intracellular. Propionyladenylate:CoA propionyltransferase (EC 6.2.1.1, 6.2.1.17), encoded by acs [PAGR_g3983].
- H(+) + ATP + propionate <-> diphosphate(3-) + propanoyl-AMP(1-) in the intracellular. ATP:propanoate adenylyltransferase (EC 2.8.3.1, 6.2.1.1, 6.2.1.17), encoded by acs [PAGR_g3983].
- (2S,3R)-3-hydroxybutane-1,2,3-tricarboxylate <-> (Z)-but-2-ene-1,2,3-tricarboxylate + H2O in the intracellular. (2S,3R)-3-Hydroxybutane-1,2,3-tricarboxylate hydro-lyase (EC 4.2.1.99), encoded by acnB [PAGR_g3450].
- ATP + propionate <-> propanoyl phosphate + ADP in the intracellular. ATP:propanoate phosphotransferase (EC 2.7.2.1, 2.7.2.15), encoded by ackA [PAGR_g1385].
- ADP + phosphate + succinyl-CoA(5-) <-> CoA + succinate(2-) + ATP in the intracellular. Succinate:CoA ligase (ADP-forming) (EC 6.2.1.4, 6.2.1.5), encoded by sucD [PAGR_g2981] or sucC [PAGR_g2982].
- H(+) + CoA + succinate(2-) + GTP <-> GDP(2-) + phosphate + succinyl-CoA(5-) in the intracellular. Succinate:CoA ligase (GDP-forming) (EC 6.2.1.4), encoded by sucD [PAGR_g2981] or sucC [PAGR_g2982].